One subsystem of iND750 (opencobra/m_model_collection), a genome-scale metabolic model of Saccharomyces cerevisiae S288C: 33 reactions and 14 genes.
The model file names no subsystems; reactions are grouped by the subsystem or pathway that their identifiers have in BiGG, VMH, KEGG or MetaCyc, so a group may be only a fragment of its pathway.

1. serine C-palmitoyltransferase, EC 2.3.1.50
   L-Serine + Palmitoyl-CoA (n-C16:0CoA) + H+ => CO2 + 3-Dehydrosphinganine + CoA  (cytosol)
   Genes: LCB2 and LCB1

2. 3-Dehydrosphinganine reductase, EC 1.1.1.102
   NADPH + H+ + 3-Dehydrosphinganine => Sphinganine + NADP+  (cytosol)
   Genes: TSC10

3. Ceramide-1 synthase (24C)
   tetracosanoyl-CoA (n-C24:0CoA) + Sphinganine => Ceramide-1 (Sphinganine:n-C24:0) + H+ + CoA  (cytosol)

4. Inositol phosphorylceramide synthase (ceramide-1, 24C), yeast-specific
   Ceramide-1 (Sphinganine:n-C24:0) + 0.01 phosphatidyl-1D-myo-inositol, yeast-specific => 0.01 Inositol phosphorylceramide, ceramide-1 (24C), yeast-specific + 0.01 1,2-Diacylglycerol, yeast-specific  (cytosol)
   Genes: AUR1

5. mannose-inositiol phophorylceramide synthase (ceramide-1, 24C), yeast-specific
   GDP-D-mannose + 0.01 Inositol phosphorylceramide, ceramide-1 (24C), yeast-specific => H+ + 0.01 mannose-inositol phosphorylceramide, ceramide-1 (24C), yeast-specific + GDP  (cytosol)
   Genes: CSG2 or SUR1

6. mannose-(inositol-P)2-ceramide synthase (ceramide-1, 24C), yeast-specific
   0.01 phosphatidyl-1D-myo-inositol, yeast-specific + 0.01 mannose-inositol phosphorylceramide, ceramide-1 (24C), yeast-specific => 0.01 mannose-(inositol-P)2-ceramide, ceramide-1 (24C), yeast-specific + 0.01 1,2-Diacylglycerol, yeast-specific  (cytosol)
   Genes: IPT1

7. Ceramide-1 synthase (26C)
   Hexacosanoyl-CoA (n-C26:0CoA) + Sphinganine => H+ + CoA + Ceramide-1 (Sphinganine:n-C26:0)  (cytosol)

8. Inositol phosphorylceramide synthase (ceramide-1, 26C), yeast-specific
   0.01 phosphatidyl-1D-myo-inositol, yeast-specific + Ceramide-1 (Sphinganine:n-C26:0) => 0.01 Inositol phosphorylceramide, ceramide-1 (26C), yeast-specific + 0.01 1,2-Diacylglycerol, yeast-specific  (cytosol)
   Genes: AUR1

9. mannose-inositol phosphorylceramide synthase (ceramide-1, 26C), yeast-specific
   GDP-D-mannose + 0.01 Inositol phosphorylceramide, ceramide-1 (26C), yeast-specific => H+ + 0.01 mannose-inositol phosphorylceramide, ceramide-1 (26C), yeast-specific + GDP  (cytosol)
   Genes: SUR1 or CSG2

10. mannose-(inositol-P)2-ceramide synthase (ceramide-1, 26C), yeast-specific
   0.01 mannose-inositol phosphorylceramide, ceramide-1 (26C), yeast-specific + 0.01 phosphatidyl-1D-myo-inositol, yeast-specific => 0.01 mannose-(inositol-P)2-ceramide, ceramide-1 (26C), yeast-specific + 0.01 1,2-Diacylglycerol, yeast-specific  (cytosol)
   Genes: IPT1

11. Phytosphingosine synthesis, EC 1.14.13.169
   O2 + H+ + NADPH + Sphinganine => H2O + NADP+ + Phytosphingosine  (cytosol)
   Genes: SUR2

12. Ceramide-2 synthase (24C)
   tetracosanoyl-CoA (n-C24:0CoA) + Phytosphingosine => H+ + Ceramide-2 (Phytosphingosine:n-C24:0) + CoA  (cytosol)

13. Ceramide-3 synthase (24C)
   H+ + NADPH + O2 + Ceramide-2 (Phytosphingosine:n-C24:0) => H2O + NADP+ + Ceramide-3 (Phytosphingosine:n-C24:0OH)  (cytosol)
   Genes: SCS7

14. Inositol phosphorylceramide synthase (ceramide-3, 24C), yeast-specific
   0.01 phosphatidyl-1D-myo-inositol, yeast-specific + Ceramide-3 (Phytosphingosine:n-C24:0OH) => 0.01 Inositol phosphorylceramide, ceramide-3 (24C), yeast-specific + 0.01 1,2-Diacylglycerol, yeast-specific  (cytosol)
   Genes: AUR1

15. mannose-inositol phosphorylceramide synthase (ceramide-3, 24C), yeast-specific
   GDP-D-mannose + 0.01 Inositol phosphorylceramide, ceramide-3 (24C), yeast-specific => H+ + GDP + 0.01 mannose-inositol phosphorylceramide, ceramide-3 (24C), yeast-specific  (cytosol)
   Genes: CSG2 or SUR1

16. mannose-(inositol-P)2-ceramide synthase (ceramide-3, 24C), yeast specific
   0.01 mannose-inositol phosphorylceramide, ceramide-3 (24C), yeast-specific + 0.01 phosphatidyl-1D-myo-inositol, yeast-specific => 0.01 mannose-(inositol-P)2-ceramide, ceramide-3 (24C), yeast-specific + 0.01 1,2-Diacylglycerol, yeast-specific  (cytosol)
   Genes: IPT1

17. Inositol phosphorylceramide synthase (ceramide-2, 24C), yeast-specific
   Ceramide-2 (Phytosphingosine:n-C24:0) + 0.01 phosphatidyl-1D-myo-inositol, yeast-specific => 0.01 Inositol phosphorylceramide, ceramide-2 (24C), yeast-specific + 0.01 1,2-Diacylglycerol, yeast-specific  (cytosol)
   Genes: AUR1

18. mannose-inositol phosphorylceramide synthase (ceramide-2, 24C), yeast-specific
   0.01 Inositol phosphorylceramide, ceramide-2 (24C), yeast-specific + GDP-D-mannose => 0.01 mannose-inositol phosphorylceramide, ceramide-2 (24C), yeast-specific + H+ + GDP  (cytosol)
   Genes: CSG2 or SUR1

19. mannose-(inositol-P)2-ceramide synthase (ceramide-2, 26C), yeast specific
   0.01 mannose-inositol phosphorylceramide, ceramide-2 (24C), yeast-specific + 0.01 phosphatidyl-1D-myo-inositol, yeast-specific => 0.01 mannose-(inositol-P)2-ceramide, ceramide-2 (24C), yeast-specific + 0.01 1,2-Diacylglycerol, yeast-specific  (cytosol)
   Genes: IPT1

20. Ceramide-2 synthase (26C)
   Hexacosanoyl-CoA (n-C26:0CoA) + Phytosphingosine => Ceramide-2 (Phytosphingosine:n-C26:0) + H+ + CoA  (cytosol)

21. Ceramide-3 synthase (26C)
   O2 + Ceramide-2 (Phytosphingosine:n-C26:0) + H+ + NADPH => H2O + Ceramide-3 (Phytosphingosine:n-C26:0OH) + NADP+  (cytosol)
   Genes: SCS7

22. Inositol phosphorylceramide synthase (ceramide-3, 26C), yeast-specific
   Ceramide-3 (Phytosphingosine:n-C26:0OH) + 0.01 phosphatidyl-1D-myo-inositol, yeast-specific => 0.01 Inositol phosphorylceramide, ceramide-3 (26C), yeast-specific + 0.01 1,2-Diacylglycerol, yeast-specific  (cytosol)
   Genes: AUR1

23. mannose-inositol phosphorylceramide synthase (ceramide-3, 26C), yeast-specific
   GDP-D-mannose + 0.01 Inositol phosphorylceramide, ceramide-3 (26C), yeast-specific => H+ + 0.01 mannose-inositol phosphorylceramide, ceramide-3 (26C) + GDP  (cytosol)
   Genes: CSG2 or SUR1

24. mannose-(inositol-P)2-ceramide synthase (ceramide-3, 26C), yeast-specific
   0.01 phosphatidyl-1D-myo-inositol, yeast-specific + 0.01 mannose-inositol phosphorylceramide, ceramide-3 (26C) => 0.01 mannose-(inositol-P)2-ceramide, ceramide-3 (26C), yeast-specific + 0.01 1,2-Diacylglycerol, yeast-specific  (cytosol)
   Genes: IPT1

25. Inositol phosphoryceramide synthase (ceramide-2, 26C), yeast-specific
   Ceramide-2 (Phytosphingosine:n-C26:0) + 0.01 phosphatidyl-1D-myo-inositol, yeast-specific => 0.01 Inositol phosphorylceramide, ceramide-2 (26C), yeast-specific + 0.01 1,2-Diacylglycerol, yeast-specific  (cytosol)
   Genes: AUR1

26. mannose-inositol phosphorylceramide synthase (ceramide-2, 26C), yeast-specific
   GDP-D-mannose + 0.01 Inositol phosphorylceramide, ceramide-2 (26C), yeast-specific => 0.01 mannose-inositol phosphorylceramide, ceramide-2 (26C), yeast-specific + H+ + GDP  (cytosol)
   Genes: SUR1 or CSG2

27. mannose-(inositol-P)2-ceramide synthase (ceramide-2, 24C), yeast-specific
   0.01 mannose-inositol phosphorylceramide, ceramide-2 (26C), yeast-specific + 0.01 phosphatidyl-1D-myo-inositol, yeast-specific => 0.01 mannose-(inositol-P)2-ceramide, ceramide-2 (26C), yeast-specific + 0.01 1,2-Diacylglycerol, yeast-specific  (cytosol)
   Genes: IPT1

28. sphingolipid long chain base kinase (phytosphingosine), EC 2.7.1.91
   ATP + Phytosphingosine => Phytosphingosine 1-phosphate + H+ + ADP  (cytosol)
   Genes: LCB4 or LCB5

29. phytosphingosine phosphate lyase, EC 4.1.2.27
   Phytosphingosine 1-phosphate => 2-Hydroxy-hexadecanal + Ethanolamine phosphate  (cytosol)
   Genes: DPL1

30. sphingoid base-phosphate phosphatase (phytosphingosine 1-phosphate), EC 3.1.3
   H2O + Phytosphingosine 1-phosphate => Phosphate + Phytosphingosine  (cytosol)
   Genes: YSR3 or LCB3

31. sphingolipid long chain base kinase (sphinganine), EC 2.7.1.91
   Sphinganine + ATP => H+ + ADP + Sphinganine 1-phosphate  (cytosol)
   Genes: LCB5 or LCB4

32. sphingoid base-phosphate phosphatase (sphinganine 1-phosphatase), EC 3.1.3, 3.1.3.-, 3.1.3.4
   H2O + Sphinganine 1-phosphate => Phosphate + Sphinganine  (cytosol)
   Genes: LCB3 or YSR3

33. sphinganine phosphate lyase, EC 4.1.2.27
   Sphinganine 1-phosphate => Hexadecanal + Ethanolamine phosphate  (cytosol)
   Genes: DPL1

Subsystem: Sphingolipid metabolism